A KEGG organism pathway
Organism: Tolypothrix sp. PCC 7601 (Prokaryotes > Bacteria > Cyanobacteriota > Tolypothrix)
Derived from the reference map by orthology, which does not show that the pathway is active here.
Only part of this genome's gene assignments is listed here.

[Reaction sequence 1]
1) GTP => Formamidopyrimidine nucleoside triphosphate. GTP + H2O <=> Formamidopyrimidine nucleoside triphosphate (R00428, EC 3.5.4.16). Catalysed by GTP cyclohydrolase IA: folE (HG267_10950), folE (HG267_30020).
2) Formamidopyrimidine nucleoside triphosphate => 2,5-Diaminopyrimidine nucleoside triphosphate. Formamidopyrimidine nucleoside triphosphate + H2O <=> 2,5-Diaminopyrimidine nucleoside triphosphate + Formate (R05046, EC 3.5.4.16). Catalysed by GTP cyclohydrolase IA: folE.
3) 2,5-Diaminopyrimidine nucleoside triphosphate <=> 2,5-Diamino-6-(5'-triphosphoryl-3',4'-trihydroxy-2'-oxopentyl)-amino-4-oxopyrimidine (R05048, EC 3.5.4.16). Catalysed by GTP cyclohydrolase IA: folE.
4) 2,5-Diamino-6-(5'-triphosphoryl-3',4'-trihydroxy-2'-oxopentyl)-amino-4-oxopyrimidine => 7,8-Dihydroneopterin 3'-triphosphate. 7,8-Dihydroneopterin 3'-triphosphate + H2O <=> 2,5-Diamino-6-(5'-triphosphoryl-3',4'-trihydroxy-2'-oxopentyl)-amino-4-oxopyrimidine (R04639, EC 3.5.4.16). Catalysed by GTP cyclohydrolase IA: folE.
5) 7,8-Dihydroneopterin 3'-triphosphate => 6-Carboxy-5,6,7,8-tetrahydropterin. 7,8-Dihydroneopterin 3'-triphosphate + H2O <=> 6-Carboxy-5,6,7,8-tetrahydropterin + Acetaldehyde + Triphosphate (R09959, EC 4.1.2.50). Catalysed by 6-pyruvoyltetrahydropterin/6-carboxytetrahydropterin synthase: HG267_21055, HG267_22955.
6) 6-Carboxy-5,6,7,8-tetrahydropterin => 7-Carboxy-7-carbaguanine. 6-Carboxy-5,6,7,8-tetrahydropterin <=> 7-Carboxy-7-carbaguanine + Ammonia (R10002, EC 4.3.99.3). Catalysed by 7-carboxy-7-deazaguanine synthase: HG267_03895.
7) 7-Carboxy-7-carbaguanine => 7-Cyano-7-carbaguanine. 2 ATP + Ammonia + 7-Carboxy-7-carbaguanine <=> 2 AMP + 2 Diphosphate + 7-Cyano-7-carbaguanine (R09978, EC 6.3.4.20). Catalysed by 7-cyano-7-deazaguanine synthase: queC (HG267_11655).
8) 7-Cyano-7-carbaguanine => 7-Aminomethyl-7-carbaguanine. 7-Aminomethyl-7-carbaguanine + 2 NADP+ <=> 7-Cyano-7-carbaguanine + 2 NADPH + 2 H+ (R07605, EC 1.7.1.13). Catalysed by 7-cyano-7-deazaguanine reductase: queF (HG267_08455).

[Reaction sequence 2]
1) GTP => (8S)-3',8-Cyclo-7,8-dihydroguanosine 5'-triphosphate. GTP + S-Adenosyl-L-methionine + Reduced acceptor <=> (8S)-3',8-Cyclo-7,8-dihydroguanosine 5'-triphosphate + 5'-Deoxyadenosine + L-Methionine + Acceptor (R09394, EC 4.1.99.22). Catalysed by GTP 3',8-cyclase: moaA (HG267_23900).
2) (8S)-3',8-Cyclo-7,8-dihydroguanosine 5'-triphosphate => Precursor Z. (8S)-3',8-Cyclo-7,8-dihydroguanosine 5'-triphosphate + H2O <=> Precursor Z + Diphosphate (R11372, EC 4.6.1.17). Catalysed by cyclic pyranopterin monophosphate synthase: moaC (HG267_05715).
3) Precursor Z => Molybdopterin. Precursor Z + 2 Thiocarboxy-[sulfur-carrier protein] <=> Molybdopterin + 2 Sulfur-carrier protein (R09395, EC 2.8.1.12). Catalysed by molybdopterin synthase catalytic subunit: HG267_32845.
4) Molybdopterin => Adenylated molybdopterin. ATP + Molybdopterin <=> Diphosphate + Adenylated molybdopterin (R09726, EC 2.7.7.75). Catalysed by molybdopterin adenylyltransferase: HG267_20530.
5) Adenylated molybdopterin => Molybdoenzyme molybdenum cofactor. Adenylated molybdopterin + Molybdate <=> Molybdoenzyme molybdenum cofactor + AMP + H2O (R09735, EC 2.10.1.1). Catalysed by molybdopterin molybdotransferase: HG267_05145.

[Reaction sequence 3 (genes listed for only part of it)]
1) GTP => Formamidopyrimidine nucleoside triphosphate. Reaction R00428 (folE), as in step 1 of reaction sequence 1.
2) Formamidopyrimidine nucleoside triphosphate => 2,5-Diaminopyrimidine nucleoside triphosphate. Reaction R05046 (folE), as in step 2 of reaction sequence 1.
3) 2,5-Diaminopyrimidine nucleoside triphosphate => 2,5-Diamino-6-(5'-triphosphoryl-3',4'-trihydroxy-2'-oxopentyl)-amino-4-oxopyrimidine. Reaction R05048 (folE), as in step 3 of reaction sequence 1.
4) 2,5-Diamino-6-(5'-triphosphoryl-3',4'-trihydroxy-2'-oxopentyl)-amino-4-oxopyrimidine => 7,8-Dihydroneopterin 3'-triphosphate. Reaction R04639 (folE), as in step 4 of reaction sequence 1.
5) 7,8-Dihydroneopterin 3'-triphosphate => Dihydroneopterin phosphate. Reaction R04638.
6) Dihydroneopterin phosphate => 7,8-Dihydroneopterin. Reaction R04621.
7) 7,8-Dihydroneopterin => 6-(Hydroxymethyl)-7,8-dihydropterin. 7,8-Dihydroneopterin <=> Glycolaldehyde + 6-(Hydroxymethyl)-7,8-dihydropterin (R03504, EC 4.1.2.25). Catalysed by 7,8-dihydroneopterin aldolase/epimerase/oxygenase: folB (HG267_12240).
8) 6-(Hydroxymethyl)-7,8-dihydropterin => 6-Hydroxymethyl-7,8-dihydropterin diphosphate. ATP + 6-(Hydroxymethyl)-7,8-dihydropterin <=> AMP + 6-Hydroxymethyl-7,8-dihydropterin diphosphate (R03503, EC 2.7.6.3). Catalysed by 2-amino-4-hydroxy-6-hydroxymethyldihydropteridine diphosphokinase: folK (HG267_16300).
9) From the product of step 7: 6-(Hydroxymethyl)-7,8-dihydropterin => Dihydropteroate. 6-(Hydroxymethyl)-7,8-dihydropterin + 4-Aminobenzoate <=> Dihydropteroate + H2O (R03066, EC 2.5.1.15). Catalysed by dihydropteroate synthase: folP (HG267_14705).
10) From the product of step 8: 6-Hydroxymethyl-7,8-dihydropterin diphosphate => Dihydropteroate. 6-Hydroxymethyl-7,8-dihydropterin diphosphate + 4-Aminobenzoate <=> Diphosphate + Dihydropteroate (R03067, EC 2.5.1.15). Catalysed by dihydropteroate synthase: folP.
11) Dihydropteroate => Dihydrofolate. ATP + Dihydropteroate + L-Glutamate <=> ADP + Orthophosphate + Dihydrofolate (R02237, EC 6.3.2.12, 6.3.2.17). Catalysed by dihydrofolate synthase / folylpolyglutamate synthase: HG267_16705.
12) Dihydrofolate <=> Tetrahydrofolate. Reaction R00936 or R00939.

[Further reactions]
  GTP => 2,5-Diamino-6-(5-phospho-D-ribosylamino)pyrimidin-4(3H)-one. GTP + 4 H2O <=> Formate + 2,5-Diamino-6-(5-phospho-D-ribosylamino)pyrimidin-4(3H)-one + 2 Orthophosphate (R00425, EC 3.5.4.25). Catalysed by 3,4-dihydroxy 2-butanone 4-phosphate synthase / GTP cyclohydrolase II: ribA (HG267_16745).
  7,8-Dihydroneopterin 3'-triphosphate => 6-Pyruvoyltetrahydropterin. 7,8-Dihydroneopterin 3'-triphosphate <=> 6-Pyruvoyltetrahydropterin + Triphosphate (R04286, EC 4.2.3.12). Catalysed by 6-pyruvoyltetrahydropterin/6-carboxytetrahydropterin synthase: HG267_21055, HG267_22955.
  7,8-Dihydroneopterin => 7,8-Dihydroxanthopterin. 7,8-Dihydroneopterin + Oxygen <=> 7,8-Dihydroxanthopterin + Formate + Glycolaldehyde (R11037, EC 1.13.11.81). Catalysed by 7,8-dihydroneopterin aldolase/epimerase/oxygenase: folB.
  7,8-Dihydroneopterin <=> 7,8-Dihydromonapterin (R11073, EC 5.1.99.8). Catalysed by 7,8-dihydroneopterin aldolase/epimerase/oxygenase: folB.
  Tetrahydrofolate <=> THF-L-glutamate. ATP + Tetrahydrofolate + L-Glutamate <=> ADP + Orthophosphate + THF-L-glutamate (R00942, EC 6.3.2.17). Catalysed by dihydrofolate synthase / folylpolyglutamate synthase: HG267_16705.
  4a-Hydroxytetrahydrobiopterin => Dihydrobiopterin. 4a-Hydroxytetrahydrobiopterin <=> Dihydrobiopterin + H2O (R04734, EC 4.2.1.96). Catalysed by 4a-hydroxytetrahydrobiopterin dehydratase: HG267_21080.
  Molybdoenzyme molybdenum cofactor => Guanylyl molybdenum cofactor. Molybdoenzyme molybdenum cofactor + GTP <=> Guanylyl molybdenum cofactor + Diphosphate (R11581, EC 2.7.7.77). Catalysed by molybdenum cofactor guanylyltransferase: HG267_09945.
  Molybdoenzyme molybdenum cofactor => Cytidylyl molybdenum cofactor. Molybdoenzyme molybdenum cofactor + CTP <=> Cytidylyl molybdenum cofactor + Diphosphate (R11582, EC 2.7.7.76). Catalysed by molybdenum cofactor cytidylyltransferase: HG267_29380.
  Chorismate => 4-Amino-4-deoxychorismate. Chorismate + L-Glutamine <=> 4-Amino-4-deoxychorismate + L-Glutamate (R01716, EC 2.6.1.85). Catalysed by para-aminobenzoate synthetase component I: HG267_30255.
  4-Amino-4-deoxychorismate => 4-Aminobenzoate. 4-Amino-4-deoxychorismate <=> 4-Aminobenzoate + Pyruvate (R05553, EC 4.1.3.38). Catalysed by 4-amino-4-deoxychorismate lyase: HG267_06400.
  THF-polyglutamate <=> THF-polyglutamate. ATP + THF-polyglutamate(n) + L-Glutamate <=> ADP + Orthophosphate + THF-polyglutamate(n+1) (R04241, EC 6.3.2.17). Catalysed by dihydrofolate synthase / folylpolyglutamate synthase: HG267_16705.

The pathway described above: Folate biosynthesis - Tolypothrix sp. PCC 7601
KEGG pathway toi00790
Class: Metabolism > Metabolism of cofactors and vitamins

[Modules complete in this genome]
  Molybdenum cofactor biosynthesis, GTP => molybdenum cofactor (M00880)
  PreQ1 biosynthesis, GTP => 7-Aminomethyl-7-deazaguanine (M00988)
